A KEGG organism pathway
Organism: Alkalibacter rhizosphaerae (Prokaryotes > Bacteria > Clostridia > Alkalibacter)
The steps and any description are KEGG's general ones. This genome's genes are matched to them by orthology.

Reaction sequence 1
(1) Acetyl-[acyl-carrier protein] + Malonyl-[acyl-carrier protein] => Acetoacetyl-[acp]. Acetyl-[acyl-carrier protein] + Malonyl-[acyl-carrier protein] <=> Acetoacetyl-[acp] + CO2 + Acyl-carrier protein (R04355, EC 2.3.1.179). Catalysed by 3-oxoacyl-[acyl-carrier-protein] synthase II: fabF (J0B03_08230).
(2) Acetoacetyl-[acp] => (3R)-3-Hydroxybutanoyl-[acyl-carrier protein]. (3R)-3-Hydroxybutanoyl-[acyl-carrier protein] + NADP+ <=> Acetoacetyl-[acp] + NADPH + H+ (R04533, EC 1.1.1.100). Catalysed by 3-oxoacyl-[acyl-carrier protein] reductase: fabG (J0B03_08235).
(3) (3R)-3-Hydroxybutanoyl-[acyl-carrier protein] => But-2-enoyl-[acyl-carrier protein]. (3R)-3-Hydroxybutanoyl-[acyl-carrier protein] <=> But-2-enoyl-[acyl-carrier protein] + H2O (R04428, EC 4.2.1.59). Catalysed by 3-hydroxyacyl-[acyl-carrier-protein] dehydratase: fabZ (J0B03_08225).
(4) But-2-enoyl-[acyl-carrier protein] => Butyryl-[acp]. Butyryl-[acp] + NAD+ <=> But-2-enoyl-[acyl-carrier protein] + NADH + H+ (R04429, EC 1.3.1.9). Catalysed by enoyl-[acyl-carrier protein] reductase / trans-2-enoyl-CoA reductase (NAD+): J0B03_08280; enoyl-[acyl-carrier protein] reductase II: J0B03_08540.
(5) Butyryl-[acp] + Malonyl-[acyl-carrier protein] => 3-Oxohexanoyl-[acp]. Butyryl-[acp] + Malonyl-[acyl-carrier protein] <=> 3-Oxohexanoyl-[acp] + CO2 + Acyl-carrier protein (R04952, EC 2.3.1.179). Catalysed by 3-oxoacyl-[acyl-carrier-protein] synthase II: fabF.
(6) 3-Oxohexanoyl-[acp] => (3R)-3-Hydroxyhexanoyl-[acyl-carrier protein]. (3R)-3-Hydroxyhexanoyl-[acyl-carrier protein] + NADP+ <=> 3-Oxohexanoyl-[acp] + NADPH + H+ (R04953, EC 1.1.1.100). Catalysed by 3-oxoacyl-[acyl-carrier protein] reductase: fabG.
(7) (3R)-3-Hydroxyhexanoyl-[acyl-carrier protein] => trans-Hex-2-enoyl-[acp]. (3R)-3-Hydroxyhexanoyl-[acyl-carrier protein] <=> trans-Hex-2-enoyl-[acp] + H2O (R04954, EC 4.2.1.59). Catalysed by 3-hydroxyacyl-[acyl-carrier-protein] dehydratase: fabZ.
(8) trans-Hex-2-enoyl-[acp] => Hexanoyl-[acp]. Hexanoyl-[acp] + NAD+ <=> trans-Hex-2-enoyl-[acp] + NADH + H+ (R04955, EC 1.3.1.9). Catalysed by enoyl-[acyl-carrier protein] reductase / trans-2-enoyl-CoA reductase (NAD+): J0B03_08280; enoyl-[acyl-carrier protein] reductase II: J0B03_08540.
(9) Hexanoyl-[acp] + Malonyl-[acyl-carrier protein] => 3-Oxooctanoyl-[acp]. Hexanoyl-[acp] + Malonyl-[acyl-carrier protein] <=> 3-Oxooctanoyl-[acp] + CO2 + Acyl-carrier protein (R04957, EC 2.3.1.179). Catalysed by 3-oxoacyl-[acyl-carrier-protein] synthase II: fabF.
(10) 3-Oxooctanoyl-[acp] => (3R)-3-Hydroxyoctanoyl-[acyl-carrier protein]. (3R)-3-Hydroxyoctanoyl-[acyl-carrier protein] + NADP+ <=> 3-Oxooctanoyl-[acp] + NADPH + H+ (R04536, EC 1.1.1.100). Catalysed by 3-oxoacyl-[acyl-carrier protein] reductase: fabG.
(11) (3R)-3-Hydroxyoctanoyl-[acyl-carrier protein] => trans-Oct-2-enoyl-[acp]. (3R)-3-Hydroxyoctanoyl-[acyl-carrier protein] <=> trans-Oct-2-enoyl-[acp] + H2O (R04537, EC 4.2.1.59). Catalysed by 3-hydroxyacyl-[acyl-carrier-protein] dehydratase: fabZ.
(12) trans-Oct-2-enoyl-[acp] => Octanoyl-[acp]. Octanoyl-[acp] + NAD+ <=> trans-Oct-2-enoyl-[acp] + NADH + H+ (R04958, EC 1.3.1.9). Catalysed by enoyl-[acyl-carrier protein] reductase / trans-2-enoyl-CoA reductase (NAD+): J0B03_08280; enoyl-[acyl-carrier protein] reductase II: J0B03_08540.
(13) Octanoyl-[acp] + Malonyl-[acyl-carrier protein] => 3-Oxodecanoyl-[acp]. Octanoyl-[acp] + Malonyl-[acyl-carrier protein] <=> 3-Oxodecanoyl-[acp] + CO2 + Acyl-carrier protein (R04960, EC 2.3.1.179). Catalysed by 3-oxoacyl-[acyl-carrier-protein] synthase II: fabF.
(14) 3-Oxodecanoyl-[acp] => (3R)-3-Hydroxydecanoyl-[acyl-carrier protein]. (3R)-3-Hydroxydecanoyl-[acyl-carrier protein] + NADP+ <=> 3-Oxodecanoyl-[acp] + NADPH (R04534, EC 1.1.1.100). Catalysed by 3-oxoacyl-[acyl-carrier protein] reductase: fabG.
(15) (3R)-3-Hydroxydecanoyl-[acyl-carrier protein] => trans-Dec-2-enoyl-[acp]. (3R)-3-Hydroxydecanoyl-[acyl-carrier protein] <=> trans-Dec-2-enoyl-[acp] + H2O (R04535, EC 4.2.1.59). Catalysed by 3-hydroxyacyl-[acyl-carrier-protein] dehydratase: fabZ.
(16) trans-Dec-2-enoyl-[acp] => Decanoyl-[acp]. Decanoyl-[acp] + NAD+ <=> trans-Dec-2-enoyl-[acp] + NADH + H+ (R04961, EC 1.3.1.9). Catalysed by enoyl-[acyl-carrier protein] reductase / trans-2-enoyl-CoA reductase (NAD+): J0B03_08280; enoyl-[acyl-carrier protein] reductase II: J0B03_08540.
(17) Decanoyl-[acp] + Malonyl-[acyl-carrier protein] => 3-Oxododecanoyl-[acp]. Decanoyl-[acp] + Malonyl-[acyl-carrier protein] <=> 3-Oxododecanoyl-[acp] + CO2 + Acyl-carrier protein (R04963, EC 2.3.1.179). Catalysed by 3-oxoacyl-[acyl-carrier-protein] synthase II: fabF.
(18) 3-Oxododecanoyl-[acp] => (3R)-3-Hydroxydodecanoyl-[acyl-carrier protein]. (3R)-3-Hydroxydodecanoyl-[acyl-carrier protein] + NADP+ <=> 3-Oxododecanoyl-[acp] + NADPH + H+ (R04964, EC 1.1.1.100). Catalysed by 3-oxoacyl-[acyl-carrier protein] reductase: fabG.
(19) (3R)-3-Hydroxydodecanoyl-[acyl-carrier protein] => trans-Dodec-2-enoyl-[acp]. (3R)-3-Hydroxydodecanoyl-[acyl-carrier protein] <=> trans-Dodec-2-enoyl-[acp] + H2O (R04965, EC 4.2.1.59). Catalysed by 3-hydroxyacyl-[acyl-carrier-protein] dehydratase: fabZ.
(20) trans-Dodec-2-enoyl-[acp] => Dodecanoyl-[acyl-carrier protein]. Dodecanoyl-[acyl-carrier protein] + NAD+ <=> trans-Dodec-2-enoyl-[acp] + NADH + H+ (R04724, EC 1.3.1.9). Catalysed by enoyl-[acyl-carrier protein] reductase / trans-2-enoyl-CoA reductase (NAD+): J0B03_08280; enoyl-[acyl-carrier protein] reductase II: J0B03_08540.
(21) Dodecanoyl-[acyl-carrier protein] + Malonyl-[acyl-carrier protein] => 3-Oxotetradecanoyl-[acp]. Dodecanoyl-[acyl-carrier protein] + Malonyl-[acyl-carrier protein] <=> 3-Oxotetradecanoyl-[acp] + CO2 + Acyl-carrier protein (R04726, EC 2.3.1.179). Catalysed by 3-oxoacyl-[acyl-carrier-protein] synthase II: fabF.
(22) 3-Oxotetradecanoyl-[acp] => (3R)-3-Hydroxytetradecanoyl-[acyl-carrier protein]. (3R)-3-Hydroxytetradecanoyl-[acyl-carrier protein] + NADP+ <=> 3-Oxotetradecanoyl-[acp] + NADPH + H+ (R04566, EC 1.1.1.100). Catalysed by 3-oxoacyl-[acyl-carrier protein] reductase: fabG.
(23) (3R)-3-Hydroxytetradecanoyl-[acyl-carrier protein] => trans-Tetradec-2-enoyl-[acp]. (3R)-3-Hydroxytetradecanoyl-[acyl-carrier protein] <=> trans-Tetradec-2-enoyl-[acp] + H2O (R04568, EC 4.2.1.59). Catalysed by 3-hydroxyacyl-[acyl-carrier-protein] dehydratase: fabZ.
(24) trans-Tetradec-2-enoyl-[acp] => Tetradecanoyl-[acp]. Tetradecanoyl-[acp] + NAD+ <=> trans-Tetradec-2-enoyl-[acp] + NADH + H+ (R04966, EC 1.3.1.9). Catalysed by enoyl-[acyl-carrier protein] reductase / trans-2-enoyl-CoA reductase (NAD+): J0B03_08280; enoyl-[acyl-carrier protein] reductase II: J0B03_08540.
(25) Tetradecanoyl-[acp] + Malonyl-[acyl-carrier protein] => 3-Oxohexadecanoyl-[acp]. Tetradecanoyl-[acp] + Malonyl-[acyl-carrier protein] <=> 3-Oxohexadecanoyl-[acp] + CO2 + Acyl-carrier protein (R04968, EC 2.3.1.179). Catalysed by 3-oxoacyl-[acyl-carrier-protein] synthase II: fabF.
(26) 3-Oxohexadecanoyl-[acp] => (3R)-3-Hydroxypalmitoyl-[acyl-carrier protein]. (3R)-3-Hydroxypalmitoyl-[acyl-carrier protein] + NADP+ <=> 3-Oxohexadecanoyl-[acp] + NADPH + H+ (R04543, EC 1.1.1.100). Catalysed by 3-oxoacyl-[acyl-carrier protein] reductase: fabG.
(27) (3R)-3-Hydroxypalmitoyl-[acyl-carrier protein] => trans-Hexadec-2-enoyl-[acp]. (3R)-3-Hydroxypalmitoyl-[acyl-carrier protein] <=> trans-Hexadec-2-enoyl-[acp] + H2O (R04544, EC 4.2.1.59). Catalysed by 3-hydroxyacyl-[acyl-carrier-protein] dehydratase: fabZ.
(28) trans-Hexadec-2-enoyl-[acp] => Hexadecanoyl-[acp]. Hexadecanoyl-[acp] + NAD+ <=> trans-Hexadec-2-enoyl-[acp] + NADH + H+ (R04969, EC 1.3.1.9). Catalysed by enoyl-[acyl-carrier protein] reductase / trans-2-enoyl-CoA reductase (NAD+): J0B03_08280; enoyl-[acyl-carrier protein] reductase II: J0B03_08540.

Reaction sequence 2 (genes listed for only part of it)
(1) Acetyl-CoA => Malonyl-CoA. ATP + Acetyl-CoA + HCO3- <=> ADP + Orthophosphate + Malonyl-CoA (R00742, EC 6.4.1.2). Catalysed by acetyl-CoA carboxylase, biotin carboxylase subunit: accC (J0B03_08265); acetyl-CoA carboxylase carboxyl transferase subunit alpha: J0B03_08255; acetyl-CoA carboxylase carboxyl transferase subunit beta: J0B03_08260; acetyl-CoA carboxylase biotin carboxyl carrier protein: J0B03_08275.
(2) Malonyl-CoA => Malonyl-[acyl-carrier protein]. Malonyl-CoA + Acyl-carrier protein <=> CoA + Malonyl-[acyl-carrier protein] (R01626, EC 2.3.1.39). Catalysed by [acyl-carrier-protein] S-malonyltransferase: fabD (J0B03_08240).
(3) From the substrate of step 1: Acetyl-CoA => Acetyl-[acyl-carrier protein]. Reaction R01624. No gene is listed for this step.
(4) Acetyl-[acyl-carrier protein] + Malonyl-[acyl-carrier protein] => Acetoacetyl-[acp]. Reaction R04355 (fabF), as in step 1 of reaction sequence 1.
* Alternative to steps 3-4: Acetyl-CoA + Malonyl-[acyl-carrier protein] => Acetoacetyl-[acp]. Acetyl-CoA + Malonyl-[acyl-carrier protein] <=> Acetoacetyl-[acp] + CoA + CO2 (R10707, EC 2.3.1.180). Catalysed by 3-oxoacyl-[acyl-carrier-protein] synthase III: J0B03_08250.

Further reactions
* 3-Oxohexanoyl-CoA <=> Butanoyl-CoA + Acetyl-CoA. Acetyl-CoA + Butanoyl-CoA <=> CoA + 3-Oxohexanoyl-CoA (R01177, EC 2.3.1.9). Catalysed by acetyl-CoA C-acetyltransferase: J0B03_09540.
* Acetoacetyl-CoA <=> Acetyl-CoA. 2 Acetyl-CoA <=> CoA + Acetoacetyl-CoA (R00238, EC 2.3.1.9). Catalysed by acetyl-CoA C-acetyltransferase: J0B03_09540.
* Hexadecanoyl-[acp] => 3-Oxostearoyl-[acp]. Hexadecanoyl-[acp] + Malonyl-[acyl-carrier protein] <=> 3-Oxostearoyl-[acp] + Acyl-carrier protein + CO2 (R07762, EC 2.3.1.179). Catalysed by 3-oxoacyl-[acyl-carrier-protein] synthase II: fabF.
* 3-Oxostearoyl-[acp] => (3R)-3-Hydroxyoctadecanoyl-[acyl-carrier protein]. 3-Oxostearoyl-[acp] + NADPH + H+ <=> (3R)-3-Hydroxyoctadecanoyl-[acyl-carrier protein] + NADP+ (R07763, EC 1.1.1.100). Catalysed by 3-oxoacyl-[acyl-carrier protein] reductase: fabG.
* (3R)-3-Hydroxyoctadecanoyl-[acyl-carrier protein] => (2E)-Octadecenoyl-[acp]. (3R)-3-Hydroxyoctadecanoyl-[acyl-carrier protein] <=> (2E)-Octadecenoyl-[acp] + H2O (R07764, EC 2.3.1.-, 4.2.1.-). Catalysed by 3-hydroxyacyl-[acyl-carrier-protein] dehydratase: fabZ.
* (2E)-Octadecenoyl-[acp] => Octadecanoyl-[acyl-carrier protein]. (2E)-Octadecenoyl-[acp] + NADH + H+ <=> Octadecanoyl-[acyl-carrier protein] + NAD+ (R07765, EC 1.3.1.9). Catalysed by enoyl-[acyl-carrier protein] reductase II: J0B03_08540.

The pathway described above: Fatty acid metabolism - Alkalibacter rhizosphaerae
KEGG pathway alka01212
Class: Pathway map

Modules complete in this genome
* Fatty acid biosynthesis, initiation (M00082)
* Fatty acid biosynthesis, elongation (M00083)
